Pathway: Carbon metabolism - Candidatus Erwinia haradaeae
KEGG pathway ehd01200
Organism: Candidatus Erwinia haradaeae (Prokaryotes > Bacteria > Enterobacteria > Erwinia)
Projected from a reference pathway through KEGG orthologs, so not all of it need apply to this organism.
Class: Pathway map

Carbon metabolism is the most basic aspect of life. This map presents an overall view of central carbon metabolism, where the number of carbons is shown for each compound denoted by a circle, excluding a cofactor (CoA, CoM, THF, or THMPT) that is replaced by an asterisk. The map contains carbon utilization pathways of glycolysis (map00010), pentose phosphate pathway (map00030), and citrate cycle (map00020), and six known carbon fixation pathways (map00710 and map00720) as well as some pathways of methane metabolism (map00680). The six carbon fixation pathways are: (1) reductive pentose phosphate cycle (Calvin cycle) in plants and cyanobacteria that perform oxygenic photosynthesis, (2) reductive citrate cycle in photosynthetic green sulfur bacteria and some chemolithoautotrophs, (3) 3-hydroxypropionate bi-cycle in photosynthetic green nonsulfur bacteria, two variants of 4-hydroxybutyrate pathways in Crenarchaeota called (4) hydroxypropionate-hydroxybutyrate cycle and (5) dicarboxylate-hydroxybutyrate cycle, and (6) reductive acetyl-CoA pathway in methanogenic bacteria.

## Glycolysis, core module involving three-carbon compounds (module M00002, complete in this genome)
1) Glycerone phosphate <=> D-Glyceraldehyde 3-phosphate. D-Glyceraldehyde 3-phosphate <=> Glycerone phosphate (R01015, EC 5.3.1.1). Catalysed by triosephosphate isomerase (TIM): tpiA (ERCIPSTX3056_397).
2) D-Glyceraldehyde 3-phosphate <=> 3-Phospho-D-glyceroyl phosphate. D-Glyceraldehyde 3-phosphate + Orthophosphate + NAD+ <=> 3-Phospho-D-glyceroyl phosphate + NADH + H+ (R01061, EC 1.2.1.12). Catalysed by glyceraldehyde 3-phosphate dehydrogenase (phosphorylating): gapA (ERCIPSTX3056_132).
3) 3-Phospho-D-glyceroyl phosphate <=> 3-Phospho-D-glycerate. ATP + 3-Phospho-D-glycerate <=> ADP + 3-Phospho-D-glyceroyl phosphate (R01512, EC 2.7.2.3). Catalysed by phosphoglycerate kinase: pgk (ERCIPSTX3056_315).
4) 3-Phospho-D-glycerate <=> 2-Phospho-D-glycerate. 2-Phospho-D-glycerate <=> 3-Phospho-D-glycerate (R01518, EC 5.4.2.11). Catalysed by 2,3-bisphosphoglycerate-dependent phosphoglycerate mutase: gpmA (ERCIPSTX3056_672).
5) 2-Phospho-D-glycerate <=> Phosphoenolpyruvate. 2-Phospho-D-glycerate <=> Phosphoenolpyruvate + H2O (R00658, EC 4.2.1.11). Catalysed by enolase 1/2/3: eno (ERCIPSTX3056_003).
6) Phosphoenolpyruvate => Pyruvate. ATP + Pyruvate <=> ADP + Phosphoenolpyruvate (R00200, EC 2.7.1.40). Catalysed by pyruvate kinase: pykF (ERCIPSTX3056_616).

## Citrate cycle, first carbon oxidation, oxaloacetate => 2-oxoglutarate (module M00010, complete in this genome)
1) Oxaloacetate + Acetyl-CoA <=> Citrate. Citrate + CoA <=> Acetyl-CoA + H2O + Oxaloacetate (R00351, EC 2.3.3.1). Catalysed by citrate synthase: gltA (ERCIPSTX3056_651).
2) Citrate => Isocitrate. Citrate <=> cis-Aconitate + H2O (R01325, EC 4.2.1.3). Catalysed by aconitate hydratase 2 / 2-methylisocitrate dehydratase: acnB (ERCIPSTX3056_361). Then: Isocitrate <=> cis-Aconitate + H2O (R01900, EC 4.2.1.3). Catalysed by aconitate hydratase 2 / 2-methylisocitrate dehydratase: acnB. Alternatively: Citrate <=> Isocitrate (R01324, EC 4.2.1.3). Catalysed by aconitate hydratase 2 / 2-methylisocitrate dehydratase: acnB.
3) Isocitrate => 2-Oxoglutarate. Isocitrate + NADP+ <=> Oxalosuccinate + NADPH + H+ (R01899, EC 1.1.1.42). Catalysed by isocitrate dehydrogenase: icd (ERCIPSTX3056_101). Then: Oxalosuccinate <=> 2-Oxoglutarate + CO2 (R00268, EC 1.1.1.42). Catalysed by isocitrate dehydrogenase: icd. Alternatively: Isocitrate + NADP+ <=> 2-Oxoglutarate + CO2 + NADPH + H+ (R00267, EC 1.1.1.42). Catalysed by isocitrate dehydrogenase: icd.

## Cysteine biosynthesis, serine => cysteine (module M00021, complete in this genome)
1) L-Serine => O-Acetyl-L-serine. L-Serine + Acetyl-CoA <=> O-Acetyl-L-serine + CoA (R00586, EC 2.3.1.30). Catalysed by serine O-acetyltransferase: cysE (ERCIPSTX3056_045).
2) O-Acetyl-L-serine + Hydrogen sulfide => L-Cysteine. O-Acetyl-L-serine + Hydrogen sulfide <=> L-Cysteine + Acetate (R00897, EC 2.5.1.47). Catalysed by cysteine synthase: cysK (ERCIPSTX3056_436).

## Phosphate acetyltransferase-acetate kinase pathway, acetyl-CoA => acetate (module M00579, complete in this genome)
1) Acetyl-CoA <=> Acetyl phosphate. Acetyl-CoA + Orthophosphate <=> CoA + Acetyl phosphate (R00230, EC 2.3.1.8). Catalysed by phosphate acetyltransferase: pta (ERCIPSTX3056_109).
2) Acetyl phosphate <=> Acetate. ATP + Acetate <=> ADP + Acetyl phosphate (R00315, EC 2.7.2.1). Catalysed by acetate kinase: ackA (ERCIPSTX3056_110).

## Glycolysis (Embden-Meyerhof pathway), glucose => pyruvate (module M00001, partly present)
1) alpha-D-Glucose => alpha-D-Glucose 6-phosphate. Reaction R01786 or R02189 or R09085. No gene is listed for this step.
2) alpha-D-Glucose 6-phosphate <=> D-Fructose 6-phosphate (R13199, EC 5.3.1.9). Catalysed by glucose-6-phosphate isomerase: pgi (ERCIPSTX3056_229).
3) D-Fructose 6-phosphate => D-Fructose 1,6-bisphosphate. ATP + D-Fructose 6-phosphate <=> ADP + D-Fructose 1,6-bisphosphate (R00756, EC 2.7.1.11). Catalysed by 6-phosphofructokinase 1: pfkA (ERCIPSTX3056_044).
4) D-Fructose 1,6-bisphosphate <=> Glycerone phosphate + D-Glyceraldehyde 3-phosphate (R01068, EC 4.1.2.13). Catalysed by fructose-bisphosphate aldolase, class II: fbaA (ERCIPSTX3056_314).
5) Glycerone phosphate <=> D-Glyceraldehyde 3-phosphate. Reaction R01015 (tpiA), as in step 1 of module M00002.
6) D-Glyceraldehyde 3-phosphate <=> 3-Phospho-D-glyceroyl phosphate. Reaction R01061 (gapA), as in step 2 of module M00002.
7) 3-Phospho-D-glyceroyl phosphate <=> 3-Phospho-D-glycerate. Reaction R01512 (pgk), as in step 3 of module M00002.
8) 3-Phospho-D-glycerate <=> 2-Phospho-D-glycerate. Reaction R01518 (gpmA), as in step 4 of module M00002.
9) 2-Phospho-D-glycerate <=> Phosphoenolpyruvate. Reaction R00658 (eno), as in step 5 of module M00002.
10) Phosphoenolpyruvate => Pyruvate. Reaction R00200 (pykF), as in step 6 of module M00002.

## Reductive pentose phosphate cycle (Calvin cycle) (module M00165, partly present)
1) CO2 + D-Ribulose 1,5-bisphosphate => 3-Phospho-D-glycerate. Reaction R00024. No gene is listed for this step.
2) 3-Phospho-D-glycerate <=> 3-Phospho-D-glyceroyl phosphate. Reaction R01512 (pgk), as in step 3 of module M00002.
3) 3-Phospho-D-glyceroyl phosphate <=> D-Glyceraldehyde 3-phosphate. Reaction R01061 (gapA), as in step 2 of module M00002.
4) D-Glyceraldehyde 3-phosphate <=> Glycerone phosphate. Reaction R01015 (tpiA), as in step 1 of module M00002.
5) D-Glyceraldehyde 3-phosphate + Glycerone phosphate <=> D-Fructose 1,6-bisphosphate. Reaction R01068 (fbaA), as in step 4 of module M00001.
6) D-Fructose 1,6-bisphosphate => D-Fructose 6-phosphate. Reaction R00762. No gene is listed for this step.
7) D-Fructose 6-phosphate + D-Glyceraldehyde 3-phosphate <=> D-Erythrose 4-phosphate + D-Xylulose 5-phosphate (R01067, EC 2.2.1.1). Catalysed by transketolase: tktA (ERCIPSTX3056_316).
8) D-Erythrose 4-phosphate + Glycerone phosphate => Sedoheptulose 1,7-bisphosphate. Sedoheptulose 1,7-bisphosphate <=> Glycerone phosphate + D-Erythrose 4-phosphate (R01829, EC 4.1.2.13). Catalysed by fructose-bisphosphate aldolase, class II: fbaA.
9) From the product of step 7: D-Erythrose 4-phosphate + D-Fructose 6-phosphate <=> Sedoheptulose 7-phosphate + D-Glyceraldehyde 3-phosphate. Reaction R08575. No gene is listed for this step.
10) From the product of step 8: Sedoheptulose 1,7-bisphosphate => Sedoheptulose 7-phosphate. Reaction R01845. No gene is listed for this step.
11) Sedoheptulose 7-phosphate + D-Glyceraldehyde 3-phosphate <=> D-Ribose 5-phosphate + D-Xylulose 5-phosphate (R01641, EC 2.2.1.1). Catalysed by transketolase: tktA.
12) D-Ribose 5-phosphate <=> D-Ribulose 5-phosphate (R01056, EC 5.3.1.6). Catalysed by ribose 5-phosphate isomerase A: rpiA (ERCIPSTX3056_013).
13) From the product of step 11: D-Xylulose 5-phosphate <=> D-Ribulose 5-phosphate. D-Ribulose 5-phosphate <=> D-Xylulose 5-phosphate (R01529, EC 5.1.3.1). Catalysed by ribulose-phosphate 3-epimerase: rpe (ERCIPSTX3056_618).
14) D-Ribulose 5-phosphate => D-Ribulose 1,5-bisphosphate. Reaction R01523. No gene is listed for this step.

## Pentose phosphate pathway (Pentose phosphate cycle) (module M00004, partly present)
1) beta-D-Glucose 6-phosphate => D-Glucono-1,5-lactone 6-phosphate. Reaction R02736 or R10907. No gene is listed for this step.
2) D-Glucono-1,5-lactone 6-phosphate => 6-Phospho-D-gluconate. Reaction R02035. No gene is listed for this step.
3) 6-Phospho-D-gluconate => D-Ribulose 5-phosphate. 6-Phospho-D-gluconate + NADP+ <=> D-Ribulose 5-phosphate + CO2 + NADPH + H+ (R01528, EC 1.1.1.44). Catalysed by 6-phosphogluconate dehydrogenase: gnd (ERCIPSTX3056_147). Alternatively: 6-Phospho-D-gluconate + NAD+ <=> D-Ribulose 5-phosphate + CO2 + NADH + H+ (R10221, EC 1.1.1.343). Catalysed by 6-phosphogluconate dehydrogenase: gnd.
4) D-Ribulose 5-phosphate <=> D-Xylulose 5-phosphate. Reaction R01529 (rpe), as in step 13 of module M00165.
5) From the product of step 3: D-Ribulose 5-phosphate <=> D-Ribose 5-phosphate. Reaction R01056 (rpiA), as in step 12 of module M00165.
6) D-Ribose 5-phosphate + D-Xylulose 5-phosphate <=> Sedoheptulose 7-phosphate + D-Glyceraldehyde 3-phosphate. Reaction R01641 (tktA), as in step 11 of module M00165.
7) Sedoheptulose 7-phosphate + D-Glyceraldehyde 3-phosphate <=> D-Erythrose 4-phosphate + D-Fructose 6-phosphate. Reaction R08575. No gene is listed for this step.
8) D-Erythrose 4-phosphate + D-Xylulose 5-phosphate <=> D-Fructose 6-phosphate + D-Glyceraldehyde 3-phosphate. Reaction R01067 (tktA), as in step 7 of module M00165.
9) D-Fructose 6-phosphate <=> alpha-D-Glucose 6-phosphate. Reaction R13199 (pgi), as in step 2 of module M00001.
10) alpha-D-Glucose 6-phosphate <=> beta-D-Glucose 6-phosphate (R02739, EC 5.3.1.9). Catalysed by glucose-6-phosphate isomerase: pgi.

## Citrate cycle (TCA cycle, Krebs cycle) (module M00009, partly present)
1) Acetyl-CoA + Oxaloacetate <=> Citrate. Reaction R00351 (gltA), as in step 1 of module M00010.
2) Citrate => Isocitrate. Reaction R01325 (acnB), as in step 2 of module M00010. Then: Reaction R01900 (acnB), as in step 2 of module M00010. Alternatively: Reaction R01324 (acnB), as in step 2 of module M00010.
3) Isocitrate => 2-Oxoglutarate. Reaction R01899 (icd), as in step 3 of module M00010. Then: Reaction R00268 (icd), as in step 3 of module M00010. Alternatively: Reaction R00267 (icd), as in step 3 of module M00010.
4) 2-Oxoglutarate + Enzyme N6-(lipoyl)lysine => [Dihydrolipoyllysine-residue succinyltransferase] S-succinyldihydrolipoyllysine. 2-Oxoglutarate + Thiamin diphosphate <=> 3-Carboxy-1-hydroxypropyl-ThPP + CO2 (R00621, EC 1.2.4.2). Catalysed by 2-oxoglutarate dehydrogenase E1 component: sucA (ERCIPSTX3056_656). Then: 3-Carboxy-1-hydroxypropyl-ThPP + Enzyme N6-(lipoyl)lysine <=> [Dihydrolipoyllysine-residue succinyltransferase] S-succinyldihydrolipoyllysine + Thiamin diphosphate (R03316, EC 1.2.4.2). Catalysed by 2-oxoglutarate dehydrogenase E1 component: sucA. Alternatively: 2-Oxoglutarate + Enzyme N6-(lipoyl)lysine <=> [Dihydrolipoyllysine-residue succinyltransferase] S-succinyldihydrolipoyllysine + CO2 (R01700, EC 1.2.4.2). Catalysed by 2-oxoglutarate dehydrogenase E1 component: sucA.
5) [Dihydrolipoyllysine-residue succinyltransferase] S-succinyldihydrolipoyllysine => Succinyl-CoA + Enzyme N6-(dihydrolipoyl)lysine. Succinyl-CoA + Enzyme N6-(dihydrolipoyl)lysine <=> CoA + [Dihydrolipoyllysine-residue succinyltransferase] S-succinyldihydrolipoyllysine (R02570, EC 2.3.1.61). Catalysed by 2-oxoglutarate dehydrogenase E2 component (dihydrolipoamide succinyltransferase): sucB (ERCIPSTX3056_657).
6) Enzyme N6-(dihydrolipoyl)lysine => Enzyme N6-(lipoyl)lysine. Enzyme N6-(dihydrolipoyl)lysine + NAD+ <=> Enzyme N6-(lipoyl)lysine + NADH + H+ (R07618, EC 1.8.1.4). Catalysed by dihydrolipoyl dehydrogenase: lpdA (ERCIPSTX3056_306).
7) Succinyl-CoA <=> Succinate. Reaction R00405 or R00432 or R00727 or R10343. No gene is listed for this step.
8) Succinate <=> Fumarate. Quinone + Succinate <=> Hydroquinone + Fumarate (R02164, EC 1.3.5.1). Catalysed by succinate dehydrogenase flavoprotein subunit: sdhA (ERCIPSTX3056_654); succinate dehydrogenase iron-sulfur subunit: sdhB (ERCIPSTX3056_655); succinate dehydrogenase cytochrome b subunit: sdhC (ERCIPSTX3056_652); succinate dehydrogenase membrane anchor subunit: sdhD (ERCIPSTX3056_653).
9) Fumarate <=> (S)-Malate. (S)-Malate <=> Fumarate + H2O (R01082, EC 4.2.1.2). Catalysed by fumarate hydratase, class II: fumC (ERCIPSTX3056_242).
10) (S)-Malate <=> Oxaloacetate. (S)-Malate + NAD+ <=> Oxaloacetate + NADH + H+ (R00342, EC 1.1.1.37). Catalysed by malate dehydrogenase: mdh (ERCIPSTX3056_551).

## Further reactions
Acetyl-CoA => Malonyl-CoA. ATP + Acetyl-CoA + HCO3- <=> ADP + Orthophosphate + Malonyl-CoA (R00742, EC 6.4.1.2). Catalysed by acetyl-CoA carboxylase, biotin carboxylase subunit: accC (ERCIPSTX3056_343); acetyl-CoA carboxylase carboxyl transferase subunit alpha: accA (ERCIPSTX3056_199); acetyl-CoA carboxylase carboxyl transferase subunit beta: accD (ERCIPSTX3056_363); acetyl-CoA carboxylase biotin carboxyl carrier protein: accB (ERCIPSTX3056_342).
Glycine => L-Serine. 5,10-Methylenetetrahydrofolate + Glycine + H2O <=> Tetrahydrofolate + L-Serine (R00945, EC 2.1.2.1). Catalysed by glycine hydroxymethyltransferase: glyA (ERCIPSTX3056_528).
Glycine => Ammonia. Glycine + Tetrahydrofolate + NAD+ <=> 5,10-Methylenetetrahydrofolate + Ammonia + CO2 + NADH + H+ (R01221, EC 1.4.1.27). Catalysed by dihydrolipoyl dehydrogenase: lpdA.
10-Formyltetrahydrofolate => 5,10-Methenyltetrahydrofolate. 5,10-Methenyltetrahydrofolate + H2O <=> 10-Formyltetrahydrofolate + H+ (R01655, EC 3.5.4.9). Catalysed by methylenetetrahydrofolate dehydrogenase (NADP+) / methenyltetrahydrofolate cyclohydrolase: folD (ERCIPSTX3056_075).
5,10-Methenyltetrahydrofolate => 5,10-Methylenetetrahydrofolate. 5,10-Methylenetetrahydrofolate + NADP+ <=> 5,10-Methenyltetrahydrofolate + NADPH (R01220, EC 1.5.1.5). Catalysed by methylenetetrahydrofolate dehydrogenase (NADP+) / methenyltetrahydrofolate cyclohydrolase: folD.
Dihydrolipoylprotein => Lipoylprotein. Dihydrolipoylprotein + NAD+ <=> Lipoylprotein + NADH + H+ (R03815, EC 1.8.1.4). Catalysed by dihydrolipoyl dehydrogenase: lpdA.
3-Phosphonooxypyruvate => O-Phospho-L-serine. O-Phospho-L-serine + 2-Oxoglutarate <=> 3-Phosphonooxypyruvate + L-Glutamate (R04173, EC 2.6.1.52). Catalysed by phosphoserine aminotransferase: serC (ERCIPSTX3056_664).
D-Ribose 5-phosphate <=> 5-Phospho-alpha-D-ribose 1-diphosphate. ATP + D-Ribose 5-phosphate <=> AMP + 5-Phospho-alpha-D-ribose 1-diphosphate (R01049, EC 2.7.6.1). Catalysed by ribose-phosphate pyrophosphokinase: prs (ERCIPSTX3056_403).
(Z)-But-2-ene-1,2,3-tricarboxylate <=> (2S,3R)-3-Hydroxybutane-1,2,3-tricarboxylate. (2S,3R)-3-Hydroxybutane-1,2,3-tricarboxylate <=> (Z)-But-2-ene-1,2,3-tricarboxylate + H2O (R04425, EC 4.2.1.99). Catalysed by aconitate hydratase 2 / 2-methylisocitrate dehydratase: acnB.
Pyruvate => Acetyl-CoA. Pyruvate + CoA + NAD+ <=> Acetyl-CoA + CO2 + NADH + H+ (R00209, EC 1.2.1.104). Catalysed by pyruvate dehydrogenase E1 component: aceE (ERCIPSTX3056_308); dihydrolipoyl dehydrogenase: lpdA; pyruvate dehydrogenase E2 component (dihydrolipoyllysine-residue acetyltransferase): aceF (ERCIPSTX3056_307).
Crotonoyl-CoA => Butanoyl-CoA. Butanoyl-CoA + NAD+ <=> Crotonoyl-CoA + NADH + H+ (R01171, EC 1.3.1.44). Catalysed by enoyl-[acyl-carrier protein] reductase / trans-2-enoyl-CoA reductase (NAD+): fabV (ERCIPSTX3056_499).
2-Oxoglutarate => Succinyl-CoA. 2-Oxoglutarate + CoA + NAD+ <=> Succinyl-CoA + CO2 + NADH + H+ (R08549, EC 1.2.1.105). Catalysed by 2-oxoglutarate dehydrogenase E1 component: sucA; dihydrolipoyl dehydrogenase: lpdA; 2-oxoglutarate dehydrogenase E2 component (dihydrolipoamide succinyltransferase): sucB.
alpha-D-Glucose 6-phosphate <=> beta-D-Fructose 6-phosphate (R02740, EC 5.3.1.9). Catalysed by glucose-6-phosphate isomerase: pgi.
D-Gluconic acid => 6-Phospho-D-gluconate. ATP + D-Gluconic acid <=> ADP + 6-Phospho-D-gluconate (R01737, EC 2.7.1.12). Catalysed by gluconokinase: gntK (ERCIPSTX3056_028).

## Modules complete in this genome
Cysteine biosynthesis, serine => cysteine (M00021)
Citrate cycle, first carbon oxidation, oxaloacetate => 2-oxoglutarate (M00010)
Glycolysis, core module involving three-carbon compounds (M00002)
PRPP biosynthesis, ribose-5P => PRPP (M00005)
Phosphate acetyltransferase-acetate kinase pathway, acetyl-CoA => acetate (M00579)
Pyruvate oxidation, pyruvate => acetyl-CoA (M00307)
